pyridine nucleotide cycling (plants) in an organism or community that the file does not name
Subsystem of output_orthofinder_from_ec042 (PaulineGHG/aucomana), a genome-scale metabolic model of an organism or community that the file does not name. It holds 6 reactions and 9 genes.

1. NADH pyrophosphatase
   NAD+ + H2O → AMP + β-nicotinamide D-ribonucleotide + 2 H+  (cytosol)
   Genes: SF4068

2. 5'-nucleotidase
   β-nicotinamide D-ribonucleotide + H2O → 1-(β-D ribofuranosyl)nicotinamide + phosphate  (cytosol)
   Genes: (SF4405) or (SF0425) or (SF2367) or (SF2767)

3. pyrazinamidase/nicotinamidase
   nicotinamide + H2O → ammonium + nicotinate  (cytosol)
   Genes: SF1455

4. nicotinate phosphoribosyltransferase
   nicotinate + ATP + 5-phospho-α-D-ribose 1-diphosphate + H2O → β-nicotinate D-ribonucleotide + diphosphate + ADP + phosphate  (cytosol)
   Genes: SF0928

5. nicotinate-nucleotide adenylyltransferase
   β-nicotinate D-ribonucleotide + ATP + H+ → nicotinate adenine dinucleotide + diphosphate  (cytosol)
   Genes: SF0642

6. NH3-dependent NAD(+) synthetase
   ATP + L-glutamine + nicotinate adenine dinucleotide + H2O → H+ + L-glutamate + AMP + diphosphate + NAD+  (cytosol)
   Genes: SF1486

Genes: SF1486, SF4068, SF0642, SF1455, SF0928, SF4405, SF0425, SF2367, SF2767